UMP biosynthesis III in Treponema bryantii NK4A124
Subsystem of Treponema_bryantii_NK4A124_[TrebryNK4A124_FD]-draft (thh32/MiMiC2), a genome-scale metabolic model of Treponema bryantii NK4A124. It holds 4 reactions and 4 genes.

- H2O + L-Glutamine => L-Glutamate + NH3 in the cytosol. L-Glutamine amidohydrolase (EC 6.3.5.5, 2.7.2.9), encoded by (scaffold00010_14057_16834 or scaffold00012_17893_14648) and scaffold00010_12823_14007.
- H2O + 2 ATP + L-Glutamine + H2CO3 => 2 H+ + 2 ADP + Phosphate + L-Glutamate + Carbamoylphosphate in the cytosol. hydrogen-carbonate:L-glutamine amido-ligase (ADP-forming, carbamate-phosphorylating) (EC 6.3.5.5, 2.7.2.9), encoded by (scaffold00010_14057_16834 or scaffold00012_17893_14648) and scaffold00010_12823_14007.
- L-Aspartate + Carbamoylphosphate <=> H+ + Phosphate + N-Carbamoyl-L-aspartate in the cytosol. Carbamoyl-phosphate:L-aspartate carbamoyltransferase (EC 2.1.3.2), encoded by scaffold00008_185127_184228.
- 2 ATP + NH3 + H2CO3 => 2 H+ + 2 ADP + Phosphate + Carbamoylphosphate in the cytosol. rxn07456 (EC 6.3.5.5, 2.7.2.9), encoded by (scaffold00010_14057_16834 or scaffold00012_17893_14648) and scaffold00010_12823_14007.